One subsystem of SRR9220223.asm1 (Gibbons-Lab/2021_microbiome_course_data), a genome-scale metabolic model of an organism or community that the file does not name: 5 reactions and 5 genes.
The model file names no subsystems; reactions are grouped by the subsystem or pathway that their identifiers have in BiGG, VMH, KEGG or MetaCyc, so a group may be only a fragment of its pathway.

1. Dihydrofolate:NAD+ oxidoreductase, EC 1.5.1.3
   Folate + H+ + Nicotinamide adenine dinucleotide - reduced → 7,8-Dihydrofolate + Nicotinamide adenine dinucleotide  (cytosol)
   Genes: k141_290_47 or k141_325_63
   KEGG R02235; MetaNetX MNXR97399

2. Dihydroneopterin aldolase
   Dihydroneopterin → 2 Amino 4 hydroxy 6 hydroxymethyl 7 8 dihydropteridine + Glycolaldehyde  (cytosol)
   Genes: k141_38_9 or k141_71_21
   MetaNetX MNXR138235

3. Dihydropteroate synthase
   2 Amino 4 hydroxy 6 hydroxymethyl 7 8 dihydropteridine + 4-Aminobenzoate → Dihydropteroate + H2O  (cytosol)
   Genes: k141_98_46
   MetaNetX MNXR142732

4. 5,6,7,8-Tetrahydrofolate:NAD+ oxidoreductase, EC 1.5.1.3
   Folate + 2 H+ + 2 Nicotinamide adenine dinucleotide - reduced → 2 Nicotinamide adenine dinucleotide + 5,6,7,8-Tetrahydrofolate  (cytosol)
   Genes: k141_290_47 or k141_325_63
   KEGG R00937; MetaNetX MNXR104809

5. 5,6,7,8-Tetrahydrofolate:NADP+ oxidoreductase, EC 1.5.1.3
   Folate + 2 H+ + 2 Nicotinamide adenine dinucleotide phosphate - reduced → 2 Nicotinamide adenine dinucleotide phosphate + 5,6,7,8-Tetrahydrofolate  (cytosol)
   Genes: k141_290_47 or k141_325_63
   KEGG R00940; MetaNetX MNXR104810

Subsystem: Folate biosynthesis